Transport, extracellular in Mycobacterium abscessus M94
Subsystem of AGORA2 Mycobacterium abscessus M94, a genome-scale metabolic model of Mycobacterium abscessus M94, version 2.01. It holds 138 reactions and 95 genes.
Reactions are grouped by the subsystem they have in other AGORA2 strains.

1. 1,2 diacylglycerol transport (extracellular to cytoplasm, n-C18:0) (12DGR180ti)
   1,2-Diacyl-sn-glycerol (dioctadecanoyl, n-C18:0) [extracellular] => 1,2-Diacyl-sn-glycerol (dioctadecanoyl, n-C18:0) [cytoplasm]

2. 5-aminosalicylic acid permease (5ASAp)
   5-Aminosalicylic Acid (Mesalamine) [extracellular] <=> 5-Aminosalicylic Acid (Mesalamine) [cytoplasm]

3. Transport of 4-Aminobutyrate  via Proton Symport, Reversible (ABUTt2r)
   4-Aminobutanoate [extracellular] + H+ [extracellular] <=> 4-Aminobutanoate [cytoplasm] + H+ [cytoplasm]
   Genes: S7W_RS08505
   MetaNetX MNXR94994

4. N-Acetyl-5-Aminosalicylic Acid permease (AC5ASAp)
   N-Acetyl-5-Aminosalicylic Acid [cytoplasm] <=> N-Acetyl-5-Aminosalicylic Acid [extracellular]

5. N-Acetylisoniazid permease (ACISNZDp)
   N-Acetylisoniazid [cytoplasm] <=> N-Acetylisoniazid [extracellular]

6. acetate transporter (ACtr)
   Acetate [extracellular] <=> Acetate [cytoplasm]

7. Adenosine Transport Cnt3 (ADNCNT3tc)
   Adenosine [extracellular] + H+ [extracellular] <=> Adenosine [cytoplasm] + H+ [cytoplasm]
   Genes: S7W_RS07250
   MetaNetX MNXR491

8. Adenosylcobalamin transport via ABC system (ADOCBLabc)
   Adenosylcobalamin [extracellular] + ATP [cytoplasm] + H2O [cytoplasm] => Adenosylcobalamin [cytoplasm] + ADP [cytoplasm] + H+ [cytoplasm] + phosphate [cytoplasm]
   Genes: 1158135.4.768_54.peg
   MetaNetX MNXR79875

9. L-alanyl-L-aspartate transport via ABC system (ALAASPabc)
   L-alanyl-L-aspartate [extracellular] + ATP [cytoplasm] + H2O [cytoplasm] => ADP [cytoplasm] + L-alanyl-L-aspartate [cytoplasm] + H+ [cytoplasm] + phosphate [cytoplasm]
   Genes: S7W_RS19135 or S7W_RS10205 or S7W_RS19980
   MetaNetX MNXR66728

10. L-alanyl-L-glutamine transport via ABC system (ALAGLNabc)
   L-alanyl-L-glutamine [extracellular] + ATP [cytoplasm] + H2O [cytoplasm] => ADP [cytoplasm] + L-alanyl-L-glutamine [cytoplasm] + H+ [cytoplasm] + phosphate [cytoplasm]
   Genes: S7W_RS19135 or S7W_RS10205 or S7W_RS19980
   MetaNetX MNXR66733

11. L-alanyl-L-glutamate transport via ABC system (ALAGLUabc)
   L-alanyl-L-glutamate [extracellular] + ATP [cytoplasm] + H2O [cytoplasm] => ADP [cytoplasm] + L-alanyl-L-glutamate [cytoplasm] + H+ [cytoplasm] + phosphate [cytoplasm]
   Genes: S7W_RS19135 or S7W_RS19980 or S7W_RS10205
   MetaNetX MNXR27782

12. L-alanylglycine transport via ABC system (ALAGLYabc)
   L-alanylglycine [extracellular] + ATP [cytoplasm] + H2O [cytoplasm] => ADP [cytoplasm] + L-alanylglycine [cytoplasm] + H+ [cytoplasm] + phosphate [cytoplasm]
   Genes: S7W_RS19135 or S7W_RS19980 or S7W_RS10205
   MetaNetX MNXR66734

13. L-alanyl-L-histidine transport via ABC system (ALAHISabc)
   L-alanyl-L-histidine [extracellular] + ATP [cytoplasm] + H2O [cytoplasm] => ADP [cytoplasm] + L-alanyl-L-histidine [cytoplasm] + H+ [cytoplasm] + phosphate [cytoplasm]
   Genes: S7W_RS19135 or S7W_RS10205 or S7W_RS19980
   MetaNetX MNXR66735

14. L-alanyl-L-leucine transport via ABC system (ALALEUabc)
   L-alanyl-L-leucine [extracellular] + ATP [cytoplasm] + H2O [cytoplasm] => ADP [cytoplasm] + L-alanyl-L-leucine [cytoplasm] + H+ [cytoplasm] + phosphate [cytoplasm]
   Genes: S7W_RS19135 or S7W_RS19980 or S7W_RS10205
   MetaNetX MNXR66736

15. Transport of Alanine via Pat4 (ALAPAT4te)
   L-alanine [extracellular] <=> L-alanine [cytoplasm]
   Genes: 1158135.4.3046.peg

16. L-alanyl-L-threonine transport via ABC system (ALATHRabc)
   L-alanyl-L-threonine [extracellular] + ATP [cytoplasm] + H2O [cytoplasm] => ADP [cytoplasm] + L-alanyl-L-threonine [cytoplasm] + H+ [cytoplasm] + phosphate [cytoplasm]
   Genes: S7W_RS19135 or S7W_RS10205 or S7W_RS19980
   MetaNetX MNXR79909

17. Allatoin transport in via proton symport (ALLTNt2r)
   Allantoin [extracellular] + H+ [extracellular] <=> Allantoin [cytoplasm] + H+ [cytoplasm]
   Genes: S7W_RS14140 or S7W_RS04270
   MetaNetX MNXR81660

18. L-arabinose transport via ABC system (ARBabc), EC 3.6.3.17
   L-arabinose [extracellular] + ATP [cytoplasm] + H2O [cytoplasm] => ADP [cytoplasm] + L-arabinose [cytoplasm] + H+ [cytoplasm] + phosphate [cytoplasm]
   Genes: unknown genes and S7W_RS17030
   MetaNetX MNXR774

19. butanesulfonate transport via ABC system (BUTSO3abc)
   ATP [cytoplasm] + butanesulfonate [extracellular] + H2O [cytoplasm] => ADP [cytoplasm] + butanesulfonate [cytoplasm] + H+ [cytoplasm] + phosphate [cytoplasm]
   Genes: (S7W_RS14680 or S7W_RS22185) and S7W_RS22180 and S7W_RS22190
   MetaNetX MNXR55116

20. Benzamide transport via proton symport (BZAMt2r)
   Benzamide [extracellular] + H+ [extracellular] <=> Benzamide [cytoplasm] + H+ [cytoplasm]

21. beta-glucuronidase reaction product export Benzoate (BZte)
   benzoate [cytoplasm] => benzoate [extracellular]

22. Calcium transport via proton antiport, irreversible (CAt4i)
   calcium(2+) [extracellular] + H+ [cytoplasm] => calcium(2+) [cytoplasm] + H+ [extracellular]
   MetaNetX MNXR1036

23. Cob(1)alamin transport via ABC system (CBL1abc), EC 3.6.3.33
   ATP [cytoplasm] + Cob(I)alamin [extracellular] + H2O [cytoplasm] => ADP [cytoplasm] + Cob(I)alamin [cytoplasm] + H+ [cytoplasm] + phosphate [cytoplasm]
   Genes: unknown gene and S7W_RS20410 and S7W_RS20405 and unknown gene
   MetaNetX MNXR81871

24. Cob(II)alamin transport via ABC system (CBL2abc)
   ATP [cytoplasm] + Cob(II)alamin [extracellular] + H2O [cytoplasm] => ADP [cytoplasm] + Cob(II)alamin [cytoplasm] + H+ [cytoplasm] + phosphate [cytoplasm]
   Genes: S7W_RS20405 and S7W_RS20410 and unknown gene
   MetaNetX MNXR79901

25. cadmium transport out via ABC system (CD2abc1), EC 3.6.3.3, 3.6.3.46
   ATP [cytoplasm] + Cadmium [cytoplasm] + H2O [cytoplasm] => ADP [cytoplasm] + Cadmium [extracellular] + H+ [cytoplasm] + phosphate [cytoplasm]
   Genes: S7W_RS11230 or S7W_RS23595
   MetaNetX MNXR19981

26. cadmium transport out via antiport, reversible (CD2t6r)
   Cadmium [cytoplasm] + H+ [extracellular] + potassium [extracellular] <=> Cadmium [extracellular] + H+ [cytoplasm] + potassium [cytoplasm]
   Genes: S7W_RS20685 or S7W_RS01975
   MetaNetX MNXR79902

27. potassium transport via uniport reversible (facilitated diffusion) (Kt1r)
   potassium [extracellular] <=> potassium [cytoplasm]
   MetaNetX MNXR3189

28. potassium proton antiporter irreversible (Kt3)
   H+ [extracellular] + potassium [cytoplasm] => H+ [cytoplasm] + potassium [extracellular]
   Genes: S7W_RS09050 or S7W_RS05155 or S7W_RS05160

29. H+/K+ Gastric/Non-Gastric P-ATPase And ABC ATPase (HKt), EC 3.6.3.10, 3.6.3.12
   ATP [cytoplasm] + H2O [cytoplasm] + potassium [extracellular] => ADP [cytoplasm] + H+ [extracellular] + potassium [cytoplasm] + phosphate [cytoplasm]
   Genes: S7W_RS16145 or S7W_RS16140 or S7W_RS16150
   MetaNetX MNXR100657

30. Zinc transport out via antiport (ZN2t4)
   H+ [extracellular] + potassium [extracellular] + Zinc [cytoplasm] <=> H+ [cytoplasm] + potassium [cytoplasm] + Zinc [extracellular]
   Genes: S7W_RS20685 or S7W_RS01975
   MetaNetX MNXR27629

31. zinc transport via ABC system (ZNabc), EC 3.6.3.5
   ATP [cytoplasm] + H2O [cytoplasm] + Zinc [extracellular] => ADP [cytoplasm] + H+ [cytoplasm] + phosphate [cytoplasm] + Zinc [cytoplasm]
   Genes: S7W_RS02455 and S7W_RS02445 and S7W_RS02450
   MetaNetX MNXR5385

32. L-cysteinylglycine transport via ABC system (CGLYabc)
   ATP [cytoplasm] + L-cysteinylglycine [extracellular] + H2O [cytoplasm] => ADP [cytoplasm] + L-cysteinylglycine [cytoplasm] + H+ [cytoplasm] + phosphate [cytoplasm]
   Genes: S7W_RS19135 or S7W_RS10205 or S7W_RS19980
   MetaNetX MNXR1130

33. CO2 Transporter via Diffusion (CO2t)
   CO2 [extracellular] <=> CO2 [cytoplasm]
   MetaNetX MNXR96810

34. cobalt transport in/out via permease (no H+) (COBALTt5)
   Co2+ [cytoplasm] <=> Co2+ [extracellular]
   Genes: S7W_RS14270
   MetaNetX MNXR82021

35. cytosine transport in via proton symport (CSNt2)
   cytosine [extracellular] + H+ [extracellular] => cytosine [cytoplasm] + H+ [cytoplasm]
   Genes: S7W_RS14140 or S7W_RS04270

36. Cytidine Transport in via Proton Symport, Reversible (CYTDt2r)
   Cytidine [extracellular] + H+ [extracellular] <=> Cytidine [cytoplasm] + H+ [cytoplasm]
   Genes: S7W_RS07250
   MetaNetX MNXR1379

37. deoxyadenosine transport in via proton symport reversible (DADNt2r)
   2-deoxyadenosine [extracellular] + H+ [extracellular] <=> 2-deoxyadenosine [cytoplasm] + H+ [cytoplasm]
   Genes: S7W_RS07250 and unknown gene
   MetaNetX MNXR1406

38. D-Alanine Transport via Proton Symport (DALAt2r)
   D-alanine [extracellular] + H+ [extracellular] <=> D-alanine [cytoplasm] + H+ [cytoplasm]
   Genes: S7W_RS09950 or (S7W_RS09950 and unknown gene)
   MetaNetX MNXR97135

39. deoxycytidine transport in via proton symport reversible (DCYTt2r)
   Deoxycytidine [extracellular] + H+ [extracellular] <=> Deoxycytidine [cytoplasm] + H+ [cytoplasm]
   Genes: S7W_RS07250
   MetaNetX MNXR1480

40. Gemcitabine (2,2-difluorodeoxycytidine) Purine nucleoside ABC transporter (DFDCYTDabc)
   ATP [cytoplasm] + Gemcitabine [extracellular] + H2O [cytoplasm] => ADP [cytoplasm] + Gemcitabine [cytoplasm] + H+ [cytoplasm] + phosphate [cytoplasm]

41. 2,2-Difluorodeoxyuridine export (DFDURIte)
   2,2-Difluorodeoxyuridine [cytoplasm] => 2,2-Difluorodeoxyuridine [extracellular]

42. deoxyguanosine transport in via proton symport (DGSNt2)
   Deoxyguanosine [extracellular] + H+ [extracellular] => Deoxyguanosine [cytoplasm] + H+ [cytoplasm]
   Genes: S7W_RS07250
   MetaNetX MNXR1529

43. deoxyinosine transport in via proton symport (DINSt2)
   Deoxyinosine [extracellular] + H+ [extracellular] => Deoxyinosine [cytoplasm] + H+ [cytoplasm]
   Genes: S7W_RS07250
   MetaNetX MNXR1603

44. d_Serine transport via proton symport (DSERt2r)
   H+ [extracellular] + D-serine [extracellular] <=> H+ [cytoplasm] + D-serine [cytoplasm]
   Genes: S7W_RS09950
   MetaNetX MNXR1803

45. deoxyuridine transport in via proton symport (DURIt2)
   Deoxyuridine [extracellular] + H+ [extracellular] => Deoxyuridine [cytoplasm] + H+ [cytoplasm]
   Genes: S7W_RS07250
   MetaNetX MNXR1815

46. Ethanolamine transport in via proton symport (ETHAt2)
   Ethanolamine [extracellular] + H+ [extracellular] => Ethanolamine [cytoplasm] + H+ [cytoplasm]
   Genes: S7W_RS09770 or S7W_RS15175
   MetaNetX MNXR1925

47. ethanesulfonate transport via ABC system (ETHSO3abc)
   ATP [cytoplasm] + ethanesulfonate [extracellular] + H2O [cytoplasm] => ADP [cytoplasm] + ethanesulfonate [cytoplasm] + H+ [cytoplasm] + phosphate [cytoplasm]
   Genes: S7W_RS22190 and S7W_RS22180 and (S7W_RS14680 or S7W_RS22185)
   MetaNetX MNXR68817

48. iron (II) transport via ABC system (FE2abc)
   ATP [cytoplasm] + Fe2+ [extracellular] + H2O [cytoplasm] => ADP [cytoplasm] + Fe2+ [cytoplasm] + H+ [cytoplasm] + phosphate [cytoplasm]
   MetaNetX MNXR2211

49. iron (III) transport via ABC system (FE3abc), EC 3.6.3.30
   ATP [cytoplasm] + Fe3+ [extracellular] + H2O [cytoplasm] => ADP [cytoplasm] + Fe3+ [cytoplasm] + H+ [cytoplasm] + phosphate [cytoplasm]
   MetaNetX MNXR2227

50. iron III transport (FE3t4)
   Fe3+ [extracellular] => Fe3+ [cytoplasm]
   Genes: (S7W_RS02785 or S7W_RS02790) and S7W_RS02780
   MetaNetX MNXR2228

51. Glycoaldehydye reversible transport (GCALDt)
   glycolaldehyde [extracellular] <=> glycolaldehyde [cytoplasm]
   MetaNetX MNXR2566

52. D-glucose transport via ABC system (GLCabc), EC 3.6.3.17
   ATP [cytoplasm] + D-glucose [extracellular] + H2O [cytoplasm] => ADP [cytoplasm] + D-glucose [cytoplasm] + H+ [cytoplasm] + phosphate [cytoplasm]
   Genes: unknown genes and S7W_RS17030
   MetaNetX MNXR93922

53. D-glucose transport in via proton symport (GLCt2)
   D-glucose [extracellular] + H+ [extracellular] => D-glucose [cytoplasm] + H+ [cytoplasm]
   Genes: S7W_RS19275 or S7W_RS20745
   MetaNetX MNXR93933

54. Glycyl-L-asparagine transport via ABC system (GLYASNabc)
   ATP [cytoplasm] + Glycyl-L-asparagine [extracellular] + H2O [cytoplasm] => ADP [cytoplasm] + Glycyl-L-asparagine [cytoplasm] + H+ [cytoplasm] + phosphate [cytoplasm]
   Genes: S7W_RS19135 or S7W_RS19980 or S7W_RS10205
   MetaNetX MNXR66738

55. Glycyl-L-aspartate transport via ABC system (GLYASPabc)
   ATP [cytoplasm] + Glycyl-L-aspartate [extracellular] + H2O [cytoplasm] => ADP [cytoplasm] + Glycyl-L-aspartate [cytoplasm] + H+ [cytoplasm] + phosphate [cytoplasm]
   Genes: S7W_RS19135 or S7W_RS19980 or S7W_RS10205
   MetaNetX MNXR66732

56. Glycine betaine transport via ABC system (GLYBabc)
   ATP [cytoplasm] + glycine betaine [extracellular] + H2O [cytoplasm] => ADP [cytoplasm] + glycine betaine [cytoplasm] + H+ [cytoplasm] + phosphate [cytoplasm]
   Genes: S7W_RS03635 or S7W_RS11985 or S7W_RS03625 or S7W_RS03630 or S7W_RS03645
   MetaNetX MNXR2744

57. Gly-Cys ABC transporter (GLYCYSabc)
   ATP [cytoplasm] + Gly-Cys [extracellular] + H2O [cytoplasm] => ADP [cytoplasm] + Gly-Cys [cytoplasm] + H+ [cytoplasm] + phosphate [cytoplasm]
   Genes: S7W_RS19135 or S7W_RS19980 or S7W_RS10205
   MetaNetX MNXR29608

58. Glycerol Transport via Channel (GLYCt)
   Glycerol [cytoplasm] <=> Glycerol [extracellular]
   Genes: S7W_RS19750
   MetaNetX MNXR100343

59. Glycyl-L-glutamine transport via ABC system (GLYGLNabc)
   ATP [cytoplasm] + Glycyl-L-glutamine [extracellular] + H2O [cytoplasm] => ADP [cytoplasm] + Glycyl-L-glutamine [cytoplasm] + H+ [cytoplasm] + phosphate [cytoplasm]
   Genes: S7W_RS19135 or S7W_RS19980 or S7W_RS10205
   MetaNetX MNXR66739

60. Glycyl-L-glutamate transport via ABC system (GLYGLUabc)
   ATP [cytoplasm] + Glycyl-L-glutamate [extracellular] + H2O [cytoplasm] => ADP [cytoplasm] + Glycyl-L-glutamate [cytoplasm] + H+ [cytoplasm] + phosphate [cytoplasm]
   Genes: S7W_RS19135 or S7W_RS10205 or S7W_RS19980
   MetaNetX MNXR66729

61. Transport of Glycylleucine by the Apical Pept1 Amino Acid Transporters (GLYLEUPEPT1tc)
   Glycylleucine [extracellular] + H+ [extracellular] => Glycylleucine [cytoplasm] + H+ [cytoplasm]
   Genes: S7W_RS19135 or S7W_RS19980 or S7W_RS10205
   MetaNetX MNXR100350

62. Glycyl-L-methionine transport via ABC system (GLYMETabc)
   ATP [cytoplasm] + Glycyl-L-methionine [extracellular] + H2O [cytoplasm] => ADP [cytoplasm] + Glycyl-L-methionine [cytoplasm] + H+ [cytoplasm] + phosphate [cytoplasm]
   Genes: S7W_RS19135 or S7W_RS10205 or S7W_RS19980
   MetaNetX MNXR66730

63. Glycyl-L-phenylalanine transport via ABC system (GLYPHEabc)
   ATP [cytoplasm] + Glycylphenylalanine [extracellular] + H2O [cytoplasm] => ADP [cytoplasm] + Glycylphenylalanine [cytoplasm] + H+ [cytoplasm] + phosphate [cytoplasm]
   Genes: S7W_RS19135 or S7W_RS10205 or S7W_RS19980
   MetaNetX MNXR29610

64. Glycyl-L-proline transport via ABC system (GLYPROabc)
   ATP [cytoplasm] + Glycylproline [extracellular] + H2O [cytoplasm] => ADP [cytoplasm] + Glycylproline [cytoplasm] + H+ [cytoplasm] + phosphate [cytoplasm]
   Genes: S7W_RS19135 or S7W_RS10205 or S7W_RS19980
   MetaNetX MNXR27780

65. Glycyl-L-tyrosine transport via ABC system (GLYTYRabc)
   ATP [cytoplasm] + Glycyl-L-tyrosine [extracellular] + H2O [cytoplasm] => ADP [cytoplasm] + Glycyl-L-tyrosine [cytoplasm] + H+ [cytoplasm] + phosphate [cytoplasm]
   Genes: S7W_RS19135 or S7W_RS10205 or S7W_RS19980
   MetaNetX MNXR29611

66. Glycine Reversible Transport via Proton Symport (GLYt2r)
   Glycine [extracellular] + H+ [extracellular] <=> Glycine [cytoplasm] + H+ [cytoplasm]
   Genes: 1158135.4.3046_7.peg
   MetaNetX MNXR100368

67. Guanosine Transport in via Proton Symport Reversible (GSNt2r)
   Guanosine [extracellular] + H+ [extracellular] <=> Guanosine [cytoplasm] + H+ [cytoplasm]
   Genes: S7W_RS07250
   MetaNetX MNXR2819

68. H2O Transport via Diffusion (H2Ot)
   H2O [extracellular] <=> H2O [cytoplasm]
   MetaNetX MNXR98641

69. Heme transport via ABC system (HEMEti), EC 3.6.3.41
   ATP [cytoplasm] + H2O [cytoplasm] + Protoheme [extracellular] => ADP [cytoplasm] + H+ [cytoplasm] + Protoheme [cytoplasm] + phosphate [cytoplasm]
   MetaNetX MNXR76153

70. hexanesulfonate transport via ABC system (HEXSabc)
   ATP [cytoplasm] + H2O [cytoplasm] + hexanesulfonate [extracellular] => ADP [cytoplasm] + H+ [cytoplasm] + hexanesulfonate [cytoplasm] + phosphate [cytoplasm]
   Genes: S7W_RS22190 and (S7W_RS22185 or S7W_RS14680) and S7W_RS22180
   MetaNetX MNXR79916

71. Mercury (Hg+2) ABC transporter (HG2abc)
   ATP [cytoplasm] + H2O [cytoplasm] + Hg2+ [cytoplasm] => ADP [cytoplasm] + H+ [cytoplasm] + Hg2+ [extracellular] + phosphate [cytoplasm]
   Genes: S7W_RS23595 or S7W_RS11230
   MetaNetX MNXR2956

72. Transport of L-Histidine by Y+ Transporter (HISCAT1)
   L-histidine [cytoplasm] <=> L-histidine [extracellular]
   Genes: 1158135.4.2207_16.peg

73. Hypoxanthine transport irreversible (HYXNti)
   Hypoxanthine [extracellular] => Hypoxanthine [cytoplasm]
   Genes: S7W_RS00365

74. L-isoleucine transport via ABC system (ILEabc)
   ATP [cytoplasm] + H2O [cytoplasm] + L-isoleucine [extracellular] => ADP [cytoplasm] + H+ [cytoplasm] + L-isoleucine [cytoplasm] + phosphate [cytoplasm]
   Genes: 1158135.4.1737_24.peg or 1158135.4.1738_25.peg or 1158135.4.1739_26.peg or 1158135.4.1740_23.peg or 1158135.4.1741_22.peg
   MetaNetX MNXR3094

75. Inosine Transport in via Proton Symport, Reversible (INSt2)
   H+ [extracellular] + Inosine [extracellular] <=> H+ [cytoplasm] + Inosine [cytoplasm]
   Genes: S7W_RS07250
   MetaNetX MNXR100850

76. isethionate transport via ABC system (ISETACabc)
   ATP [cytoplasm] + H2O [cytoplasm] + Isethionic acid [extracellular] => ADP [cytoplasm] + H+ [cytoplasm] + Isethionic acid [cytoplasm] + phosphate [cytoplasm]
   Genes: (S7W_RS14680 or S7W_RS22185) and S7W_RS22180 and S7W_RS22190
   MetaNetX MNXR3136

77. Isoniazid permease (ISNZDp)
   Isoniazid [extracellular] <=> Isoniazid [cytoplasm]

78. L-cysteate transport via ABC system (LCYSTabc)
   L-cysteate(1-) [extracellular] + ATP [cytoplasm] + H2O [cytoplasm] => L-cysteate(1-) [cytoplasm] + ADP [cytoplasm] + H+ [cytoplasm] + phosphate [cytoplasm]
   Genes: S7W_RS22190 and S7W_RS22180 and (S7W_RS22185 or S7W_RS14680)
   MetaNetX MNXR27800

79. L-leucine transport via ABC system (LEUabc)
   ATP [cytoplasm] + H2O [cytoplasm] + L-leucine [extracellular] => ADP [cytoplasm] + H+ [cytoplasm] + L-leucine [cytoplasm] + phosphate [cytoplasm]
   Genes: 1158135.4.1737_24.peg or 1158135.4.1738_25.peg or 1158135.4.1739_26.peg or 1158135.4.1740_23.peg or 1158135.4.1741_22.peg
   MetaNetX MNXR3222

80. L-lysine transport out via proton antiport reversible (LYSt3r)
   H+ [extracellular] + L-lysine [cytoplasm] <=> H+ [cytoplasm] + L-lysine [extracellular]
   Genes: S7W_RS08170
   MetaNetX MNXR3355

81. maltohexaose transport via ABC system (MALTHXabc)
   ATP [cytoplasm] + H2O [cytoplasm] + Maltohexaose [extracellular] => ADP [cytoplasm] + H+ [cytoplasm] + Maltohexaose [cytoplasm] + phosphate [cytoplasm]
   Genes: S7W_RS14290 or S7W_RS14285 or S7W_RS14300
   MetaNetX MNXR55687

82. Maltotriose transport via ABC system (MALTTRabc), EC 3.6.3
   ATP [cytoplasm] + H2O [cytoplasm] + maltotriose [extracellular] => ADP [cytoplasm] + H+ [cytoplasm] + maltotriose [cytoplasm] + phosphate [cytoplasm]
   Genes: S7W_RS14300 and S7W_RS14290 and unknown gene and S7W_RS14285
   MetaNetX MNXR55689

83. maltose transport via ABC system (MALTabc), EC 3.6.3.19
   ATP [cytoplasm] + H2O [cytoplasm] + Maltose [extracellular] => ADP [cytoplasm] + H+ [cytoplasm] + Maltose [cytoplasm] + phosphate [cytoplasm]
   Genes: S7W_RS14285 or (S7W_RS17030 and unknown genes or (S7W_RS14300 and S7W_RS14290 and unknown gene)
   MetaNetX MNXR3403

84. L-methionyl-L-alanine transport via ABC system (METALAabc)
   ATP [cytoplasm] + H2O [cytoplasm] + L-methionyl-L-alanine [extracellular] => ADP [cytoplasm] + H+ [cytoplasm] + L-methionyl-L-alanine [cytoplasm] + phosphate [cytoplasm]
   Genes: S7W_RS19135 or S7W_RS10205 or S7W_RS19980
   MetaNetX MNXR79907

85. D-methionine transport via ABC system (METDabc)
   ATP [cytoplasm] + H2O [cytoplasm] + D-Methionine [extracellular] => ADP [cytoplasm] + H+ [cytoplasm] + D-Methionine [cytoplasm] + phosphate [cytoplasm]
   Genes: S7W_RS14190 and S7W_RS14200 and unknown gene
   MetaNetX MNXR3489

86. L-methionine S-oxide transport via ABC system (METSOX1abc)
   ATP [cytoplasm] + H2O [cytoplasm] + L-Methionine Sulfoxide [extracellular] => ADP [cytoplasm] + H+ [cytoplasm] + L-Methionine Sulfoxide [cytoplasm] + phosphate [cytoplasm]
   Genes: S7W_RS14190 and S7W_RS14200 and unknown gene
   MetaNetX MNXR3496

87. L-methionine R-oxide transport via ABC system (METSOX2abc)
   ATP [cytoplasm] + H2O [cytoplasm] + L-methionine-R-sulfoxide [extracellular] => ADP [cytoplasm] + H+ [cytoplasm] + L-methionine-R-sulfoxide [cytoplasm] + phosphate [cytoplasm]
   Genes: unknown gene and S7W_RS14190 and S7W_RS14200
   MetaNetX MNXR27805

88. L-methionine transport via ABC system (METabc)
   ATP [cytoplasm] + H2O [cytoplasm] + L-methionine [extracellular] => ADP [cytoplasm] + H+ [cytoplasm] + L-methionine [cytoplasm] + phosphate [cytoplasm]
   Genes: 1158135.4.2108_24.peg or 1158135.4.2109_23.peg or 1158135.4.2110_25.peg or 1158135.4.3041_23.peg
   MetaNetX MNXR3503

89. Menaquinone Secretion/ Uptake (Menaquinone 8) (MK8t)
   Menaquinone 8 [cytoplasm] <=> Menaquinone 8 [extracellular]

90. manganese transport in via proton symport (MNt2)
   H+ [extracellular] + Mn2+ [extracellular] => H+ [cytoplasm] + Mn2+ [cytoplasm]
   Genes: S7W_RS13710 or S7W_RS09060 or S7W_RS14845 or S7W_RS15520
   MetaNetX MNXR69476

91. MOPS transport via ABC system (MOPSabc)
   ATP [cytoplasm] + H2O [cytoplasm] + 3-(n-Morpholino)Propanesulfonic Acid [extracellular] => ADP [cytoplasm] + H+ [cytoplasm] + 3-(n-Morpholino)Propanesulfonic Acid [cytoplasm] + phosphate [cytoplasm]
   Genes: S7W_RS22180 and (S7W_RS22185 or S7W_RS14680) and S7W_RS22190
   MetaNetX MNXR79918

92. methanesulfonate transport via ABC system (periplasm) (MSO3abc)
   ATP [cytoplasm] + H2O [cytoplasm] + methanesulfonate [extracellular] => ADP [cytoplasm] + H+ [cytoplasm] + methanesulfonate [cytoplasm] + phosphate [cytoplasm]
   Genes: S7W_RS22190 and S7W_RS22180 and (S7W_RS22185 or S7W_RS14680)
   MetaNetX MNXR3635

93. Uptake of Nicotinic Acid (NACUP)
   Nicotinate [extracellular] => Nicotinate [cytoplasm]
   Genes: 1158135.4.1089.peg
   MetaNetX MNXR3743

94. Sodium Proton Antiporter (H:Na Is 1:1) (NAt3_1)
   H+ [extracellular] + Sodium [cytoplasm] <=> H+ [cytoplasm] + Sodium [extracellular]
   Genes: S7W_RS05175 or S7W_RS11650 or S7W_RS22580 or ((S7W_RS11650 or S7W_RS22580) and unknown gene)
   MetaNetX MNXR101803

95. Transport of Ammonium ion (NH4tb), EC 3.2.1.18
   Ammonium [extracellular] <=> Ammonium [cytoplasm]
   MetaNetX MNXR82602

96. nickel transport via ABC system (NIabc), EC 3.6.3.24
   ATP [cytoplasm] + H2O [cytoplasm] + nickel [extracellular] => ADP [cytoplasm] + H+ [cytoplasm] + nickel [cytoplasm] + phosphate [cytoplasm]
   Genes: S7W_RS03340
   MetaNetX MNXR19978

97. NMN permease (NMNP)
   NMN [extracellular] => NMN [cytoplasm]
   Genes: 1158135.4.2344_8.peg
   MetaNetX MNXR3830

98. nitrate transport in via proton symport (NO3t2)
   H+ [extracellular] + Nitrate [extracellular] => H+ [cytoplasm] + Nitrate [cytoplasm]
   Genes: S7W_RS00080
   MetaNetX MNXR3846

99. nitrate transport in via nitrite antiport (NO3t7)
   Nitrite [cytoplasm] + Nitrate [extracellular] => Nitrite [extracellular] + Nitrate [cytoplasm]
   Genes: 1158135.4.5127_9.peg

100. O2 transport in via diffusion (O2t5i)
   O2 [extracellular] => O2 [cytoplasm]

101. Oxalate secretion by diffusion (OXAte)
   oxalate(2-) [cytoplasm] => oxalate(2-) [extracellular]

102. Lead (Pb+2) ABC transporter (PBt)
   ATP [cytoplasm] + H2O [cytoplasm] + Lead [cytoplasm] => ADP [cytoplasm] + H+ [cytoplasm] + Lead [extracellular] + phosphate [cytoplasm]
   Genes: S7W_RS23595 or S7W_RS11230
   MetaNetX MNXR94339

103. L-phenylalanine reversible transport via proton symport (PHEt2r)
   H+ [extracellular] + L-phenylalanine [extracellular] <=> H+ [cytoplasm] + L-phenylalanine [cytoplasm]
   Genes: 1158135.4.3346_17.peg
   MetaNetX MNXR29122

104. pimelate transport via diffusion, reversible (PIMEtr)
   Pimelate [extracellular] <=> Pimelate [cytoplasm]

105. phosphate transport via ABC system (PIabc), EC 3.6.3.27
   ATP [cytoplasm] + H2O [cytoplasm] + phosphate [extracellular] => ADP [cytoplasm] + H+ [cytoplasm] + 2 phosphate [cytoplasm]
   Genes: (S7W_RS19005 or S7W_RS23500 or S7W_RS23435) and (S7W_RS18995 or S7W_RS23510) and (S7W_RS23505 or S7W_RS19000) and (S7W_RS18990 or S7W_RS23515)
   MetaNetX MNXR4293

106. Transport of Orthophosphate (PIt6b), EC 3.2.1.18
   H+ [extracellular] + phosphate [extracellular] <=> H+ [cytoplasm] + phosphate [cytoplasm]
   Genes: S7W_RS10375
   MetaNetX MNXR4295

107. Diphosphate export via proton symport (PPIt2e)
   H+ [cytoplasm] + Diphosphate [cytoplasm] => H+ [extracellular] + Diphosphate [extracellular]
   Genes: S7W_RS10375
   MetaNetX MNXR29077

108. Transport of Proline via Pat4 (PROPAT4te)
   L-proline [extracellular] <=> L-proline [cytoplasm]
   Genes: S7W_RS11545 or S7W_RS13525
   MetaNetX MNXR4457

109. L-proline transport via ABC system (PROabc)
   ATP [cytoplasm] + H2O [cytoplasm] + L-proline [extracellular] => ADP [cytoplasm] + H+ [cytoplasm] + phosphate [cytoplasm] + L-proline [cytoplasm]
   Genes: S7W_RS11985 or S7W_RS03635 or S7W_RS03625 or S7W_RS03630
   MetaNetX MNXR4453

110. L proline transport in via proton symport (PROt2)
   H+ [extracellular] + L-proline [extracellular] => H+ [cytoplasm] + L-proline [cytoplasm]
   Genes: S7W_RS11545 or S7W_RS13525

111. L-serine reversible transport via proton symport (SERt2r)
   H+ [extracellular] + L-serine [extracellular] <=> H+ [cytoplasm] + L-serine [cytoplasm]
   Genes: S7W_RS09950
   MetaNetX MNXR104352

112. spermidine transport via ABC system (SPMDabc), EC 3.6.3.31
   ATP [cytoplasm] + H2O [cytoplasm] + Spermidine [extracellular] => ADP [cytoplasm] + H+ [cytoplasm] + phosphate [cytoplasm] + Spermidine [cytoplasm]
   MetaNetX MNXR29075

113. succinate transport via proton symport (SUCCt2r)
   H+ [extracellular] + Succinate [extracellular] <=> H+ [cytoplasm] + Succinate [cytoplasm]
   MetaNetX MNXR4949

114. sulfoacetate transport via ABC system (SULFACabc)
   ATP [cytoplasm] + H2O [cytoplasm] + sulfoacetate [extracellular] => ADP [cytoplasm] + H+ [cytoplasm] + phosphate [cytoplasm] + sulfoacetate [cytoplasm]
   Genes: S7W_RS22190 and (S7W_RS14680 or S7W_RS22185) and S7W_RS22180
   MetaNetX MNXR4964

115. sulfate transport via ABC system (SULabc), EC 3.6.3.25
   ATP [cytoplasm] + H2O [cytoplasm] + sulfate [extracellular] => ADP [cytoplasm] + H+ [cytoplasm] + phosphate [cytoplasm] + sulfate [cytoplasm]
   Genes: S7W_RS16725 and S7W_RS16730 and (S7W_RS17800 or S7W_RS16735) and (S7W_RS07910 or S7W_RS16720)
   MetaNetX MNXR4968

116. taurine transport via ABC system (TAURabc), EC 3.6.3.36
   ATP [cytoplasm] + H2O [cytoplasm] + Taurine [extracellular] => ADP [cytoplasm] + H+ [cytoplasm] + phosphate [cytoplasm] + Taurine [cytoplasm]
   Genes: (S7W_RS22190 and (S7W_RS14680 or S7W_RS22185) and S7W_RS22180) or S7W_RS22000
   MetaNetX MNXR4988

117. Thymidine Transport in via Proton Symport Reversible (THMDt2r)
   H+ [extracellular] + Thymidine [extracellular] <=> H+ [cytoplasm] + Thymidine [cytoplasm]
   Genes: S7W_RS07250
   MetaNetX MNXR5042

118. Thiamine Transport in via Proton Antiport (THMt3)
   H+ [cytoplasm] + Thiamin [extracellular] <=> H+ [extracellular] + Thiamin [cytoplasm]
   Genes: S7W_RS14140 or S7W_RS04270
   MetaNetX MNXR104829

119. L-tryptophan reversible transport via proton symport (TRPt2r)
   H+ [extracellular] + L-tryptophan [extracellular] <=> H+ [cytoplasm] + L-tryptophan [cytoplasm]
   Genes: 1158135.4.3346_17.peg
   MetaNetX MNXR5145

120. thiosulfate transport via ABC system (TSULabc), EC 3.6.3.25
   ATP [cytoplasm] + H2O [cytoplasm] + thiosulfate(2-) [extracellular] => ADP [cytoplasm] + H+ [cytoplasm] + phosphate [cytoplasm] + thiosulfate(2-) [cytoplasm]
   Genes: S7W_RS07910 or S7W_RS16720 or S7W_RS17800 or S7W_RS16735
   MetaNetX MNXR5156

121. L-tyrosine reversible transport via proton symport (TYRt2r)
   H+ [extracellular] + L-tyrosine [extracellular] <=> H+ [cytoplasm] + L-tyrosine [cytoplasm]
   Genes: 1158135.4.3346_17.peg
   MetaNetX MNXR5180

122. uracil transport in via proton symport (URAt2)
   H+ [extracellular] + uracil [extracellular] => H+ [cytoplasm] + uracil [cytoplasm]
   Genes: S7W_RS14140 or S7W_RS04270

123. Uridine Transport in via Proton Symport Reversible (URIt2r)
   H+ [extracellular] + Uridine [extracellular] <=> H+ [cytoplasm] + Uridine [cytoplasm]
   Genes: S7W_RS07250
   MetaNetX MNXR5310

124. L-valine transport via ABC system (VALabc)
   ATP [cytoplasm] + H2O [cytoplasm] + L-valine [extracellular] => ADP [cytoplasm] + H+ [cytoplasm] + phosphate [cytoplasm] + L-valine [cytoplasm]
   Genes: 1158135.4.1737_24.peg or 1158135.4.1738_25.peg or 1158135.4.1739_26.peg or 1158135.4.1740_23.peg or 1158135.4.1741_22.peg
   MetaNetX MNXR5322

125. xanthine transport in via proton symport (XANt2)
   H+ [extracellular] + Xanthine [extracellular] => H+ [cytoplasm] + Xanthine [cytoplasm]
   Genes: 1158135.4.3966.peg

126. Major Facilitator(MFS) TCDB:2.A.1.14.6 (r2137)
   Chloride [extracellular] <=> Chloride [cytoplasm]
   MetaNetX MNXR1218

127. 7-Aminoclonazepam transport, reversible, hypothetical reaction (t7ACZP)
   7-Aminoclonazepam [extracellular] <=> 7-Aminoclonazepam [cytoplasm]

128. 7-Amino Nitrozepam transport, reversible, hypothetical reaction (tANZP)
   7-Amino Nitrozepam [extracellular] <=> 7-Amino Nitrozepam [cytoplasm]

129. Chloramphenicol transport, reversible, hypothetical reaction (tCAP)
   Chloramphenicol [extracellular] <=> Chloramphenicol [cytoplasm]

130. Clonazepam transport, reversible, hypothetical reaction (tCZP)
   Clonazepam [extracellular] <=> Clonazepam [cytoplasm]

131. Nitrosochloramphenicol transport, reversible, hypothetical reaction (tNCAP)
   Nitrosochloramphenicol [extracellular] <=> Nitrosochloramphenicol [cytoplasm]

132. Nitrazepam transport, reversible, hypothetical reaction (tNZP)
   Nitrazepam, Benzalin, Neozepam [extracellular] <=> Nitrazepam, Benzalin, Neozepam [cytoplasm]

133. Copper transport via ABC system (Cuabc), EC 3.6.3.4
   ATP [cytoplasm] + Cu2+ [extracellular] + H2O [cytoplasm] => ADP [cytoplasm] + Cu2+ [cytoplasm] + H+ [cytoplasm] + phosphate [cytoplasm]
   Genes: S7W_RS23595 or S7W_RS11230
   MetaNetX MNXR19990

134. Copper export via ATPase (Cut1), EC 3.6.3, 3.6.3.4
   ATP [cytoplasm] + Cu2+ [cytoplasm] + H2O [cytoplasm] => ADP [cytoplasm] + Cu2+ [extracellular] + H+ [cytoplasm] + phosphate [cytoplasm]
   Genes: S7W_RS23595 or S7W_RS11230
   MetaNetX MNXR19990

135. glucose/mannose:H+ permease (D_GLUMANt)
   D-Glutamate [extracellular] + H+ [cytoplasm] + D-Mannose [cytoplasm] <=> D-Glutamate [cytoplasm] + H+ [extracellular] + D-Mannose [extracellular]
   Genes: S7W_RS20745 or S7W_RS19275

136. D-mannose transport in via proton symport reversible (MANt2r)
   H+ [extracellular] + D-Mannose [extracellular] <=> H+ [cytoplasm] + D-Mannose [cytoplasm]
   Genes: S7W_RS19275 or S7W_RS20745
   MetaNetX MNXR3431

137. magnesium transport via ABC system (MG2abc), EC 3.6.3.2
   ATP [cytoplasm] + H2O [cytoplasm] + magnesium [extracellular] => ADP [cytoplasm] + H+ [cytoplasm] + magnesium [cytoplasm] + phosphate [cytoplasm]
   MetaNetX MNXR3513

138. magnesium transport in/out via permease (no H+) (MGt5)
   magnesium [cytoplasm] <=> magnesium [extracellular]
   Genes: S7W_RS14270
   MetaNetX MNXR3516

Genes: S7W_RS08505, S7W_RS07250, 1158135.4.768_54.peg, S7W_RS19135, S7W_RS10205, S7W_RS19980, 1158135.4.3046.peg, S7W_RS14140, S7W_RS04270, S7W_RS17030, S7W_RS14680, S7W_RS22185, S7W_RS22180, S7W_RS22190, S7W_RS20410, S7W_RS20405, S7W_RS11230, S7W_RS23595, S7W_RS20685, S7W_RS01975, S7W_RS14270, S7W_RS09950, S7W_RS20745, S7W_RS19275, S7W_RS09770, S7W_RS15175, S7W_RS02785, S7W_RS02790, S7W_RS02780, S7W_RS03635, S7W_RS11985, S7W_RS03625, S7W_RS03630, S7W_RS03645, S7W_RS19750, 1158135.4.3046_7.peg, 1158135.4.2207_16.peg, S7W_RS16145, S7W_RS16140, S7W_RS16150, S7W_RS00365, 1158135.4.1737_24.peg, 1158135.4.1738_25.peg, 1158135.4.1739_26.peg, 1158135.4.1740_23.peg, 1158135.4.1741_22.peg, S7W_RS09050, S7W_RS05155, S7W_RS05160, S7W_RS08170, S7W_RS14290, S7W_RS14285, S7W_RS14300, S7W_RS14190, S7W_RS14200, 1158135.4.2108_24.peg, 1158135.4.2109_23.peg, 1158135.4.2110_25.peg, 1158135.4.3041_23.peg, S7W_RS13710, S7W_RS09060, S7W_RS14845, S7W_RS15520, 1158135.4.1089.peg, S7W_RS05175, S7W_RS11650, S7W_RS22580, S7W_RS03340, 1158135.4.2344_8.peg, S7W_RS00080, 1158135.4.5127_9.peg, 1158135.4.3346_17.peg, S7W_RS19005, S7W_RS23500, S7W_RS23435, S7W_RS18995, S7W_RS23510, S7W_RS23505, S7W_RS19000, S7W_RS18990, S7W_RS23515, S7W_RS10375, S7W_RS11545, S7W_RS13525, S7W_RS16725, S7W_RS16730, S7W_RS17800, S7W_RS16735, S7W_RS07910, S7W_RS16720, S7W_RS22000, 1158135.4.3966.peg, S7W_RS02455, S7W_RS02445, S7W_RS02450